Carnobacterium_maltaromaticum_S41_bc36_testmultiplegenomes (TheMEMOLab/SalmonMicrobialGenomeAtlas_SMGA): Alanine and aspartate metabolism
Organism: Carnobacterium maltaromaticum
10 reactions and 21 genes.

1. Alanine glyoxylate aminotransferase (irreversible) (AGTi), EC 2.6.1.44
   L-alanine + glyoxylate -> Glycine + Pyruvate  (cytosol)
   Genes: Carnobacterium_maltaromaticum_S41_bc36__testmultiplegenomes.RAST.CDS.1968

2. Alanine dehydrogenase (EC 1.4.1.1) (ALAD_R)
   L-alanine + Water + Nicotinamide adenine dinucleotide <-> proton + Nicotinamide adenine dinucleotide - reduced + Ammonium + Pyruvate  (cytosol)
   Genes: Carnobacterium_maltaromaticum_S41_bc36__testmultiplegenomes.RAST.CDS.647 or Carnobacterium_maltaromaticum_S41_bc36__testmultiplegenomes.RAST.CDS.1105 or Carnobacterium_maltaromaticum_S41_bc36__testmultiplegenomes.RAST.CDS.648

3. Alanine Racemase (ALAR), EC 5.1.1.1
   L-alanine <-> D-alanine  (cytosol)
   Genes: Carnobacterium_maltaromaticum_S41_bc36__testmultiplegenomes.RAST.CDS.720

4. D-alanine--D-alanine ligase (EC 6.3.2.4) (ALAALA)
   2 D-alanine + ATP -> ADP + D-Alanyl-D-alanine + proton + hydrogenphosphate  (cytosol)
   Genes: Carnobacterium_maltaromaticum_S41_bc36__testmultiplegenomes.RAST.CDS.3179 or Carnobacterium_maltaromaticum_S41_bc36__testmultiplegenomes.RAST.CDS.710 or Carnobacterium_maltaromaticum_S41_bc36__testmultiplegenomes.RAST.CDS.3180

5. Argininosuccinate Lyase (ARGSL), EC 4.3.2.1
   N(omega)-(L-Arginino)succinate <-> L-arginine + Fumarate  (cytosol)
   Genes: Carnobacterium_maltaromaticum_S41_bc36__testmultiplegenomes.RAST.CDS.2172 or Carnobacterium_maltaromaticum_S41_bc36__testmultiplegenomes.RAST.CDS.2170 or Carnobacterium_maltaromaticum_S41_bc36__testmultiplegenomes.RAST.CDS.2171

6. Argininosuccinate Synthase (ARGSS), EC 6.3.4.5
   L-aspartate + ATP + L-citrulline -> AMP + N(omega)-(L-Arginino)succinate + proton + Diphosphate  (cytosol)
   Genes: Carnobacterium_maltaromaticum_S41_bc36__testmultiplegenomes.RAST.CDS.2173

7. Asparagine Synthase (Glutamine-Hydrolysing) (ASNS1), EC 6.3.5.4
   L-aspartate + ATP + L-glutamine + Water -> AMP + L-asparagine + L-glutamate + proton + Diphosphate  (cytosol)
   Genes: Carnobacterium_maltaromaticum_S41_bc36__testmultiplegenomes.RAST.CDS.2642

8. L-Asparagine Amidohydrolase / Cyanoamino Acid Metabolism / Nitrogen Metabolism Ec:3.5.1.1 Ec:3.5.1.38 (r0127)
   L-asparagine + Water -> L-aspartate + Ammonium  (cytosol)
   Genes: Carnobacterium_maltaromaticum_S41_bc36__testmultiplegenomes.RAST.CDS.587

9. asparagine synthetase (ASNS2), EC 6.3.1.1, 6.3.5.4
   L-aspartate + ATP + Ammonium -> AMP + L-asparagine + proton + Diphosphate  (cytosol)
   Genes: Carnobacterium_maltaromaticum_S41_bc36__testmultiplegenomes.RAST.CDS.3266

10. Aspartate Transaminase (ASPTA), EC 2.6.1.1
   2-Oxoglutarate + L-aspartate <-> L-glutamate + Oxaloacetate  (cytosol)
   Genes: Carnobacterium_maltaromaticum_S41_bc36__testmultiplegenomes.RAST.CDS.352 or Carnobacterium_maltaromaticum_S41_bc36__testmultiplegenomes.RAST.CDS.353 or Carnobacterium_maltaromaticum_S41_bc36__testmultiplegenomes.RAST.CDS.2272 or Carnobacterium_maltaromaticum_S41_bc36__testmultiplegenomes.RAST.CDS.2273 or Carnobacterium_maltaromaticum_S41_bc36__testmultiplegenomes.RAST.CDS.2274 or Carnobacterium_maltaromaticum_S41_bc36__testmultiplegenomes.RAST.CDS.1799

Genes: Carnobacterium_maltaromaticum_S41_bc36__testmultiplegenomes.RAST.CDS.1968, Carnobacterium_maltaromaticum_S41_bc36__testmultiplegenomes.RAST.CDS.3179, Carnobacterium_maltaromaticum_S41_bc36__testmultiplegenomes.RAST.CDS.710, Carnobacterium_maltaromaticum_S41_bc36__testmultiplegenomes.RAST.CDS.3180, Carnobacterium_maltaromaticum_S41_bc36__testmultiplegenomes.RAST.CDS.647, Carnobacterium_maltaromaticum_S41_bc36__testmultiplegenomes.RAST.CDS.1105, Carnobacterium_maltaromaticum_S41_bc36__testmultiplegenomes.RAST.CDS.648, Carnobacterium_maltaromaticum_S41_bc36__testmultiplegenomes.RAST.CDS.720, Carnobacterium_maltaromaticum_S41_bc36__testmultiplegenomes.RAST.CDS.2172, Carnobacterium_maltaromaticum_S41_bc36__testmultiplegenomes.RAST.CDS.2170, Carnobacterium_maltaromaticum_S41_bc36__testmultiplegenomes.RAST.CDS.2171, Carnobacterium_maltaromaticum_S41_bc36__testmultiplegenomes.RAST.CDS.2173, Carnobacterium_maltaromaticum_S41_bc36__testmultiplegenomes.RAST.CDS.2642, Carnobacterium_maltaromaticum_S41_bc36__testmultiplegenomes.RAST.CDS.3266, Carnobacterium_maltaromaticum_S41_bc36__testmultiplegenomes.RAST.CDS.352, Carnobacterium_maltaromaticum_S41_bc36__testmultiplegenomes.RAST.CDS.353, Carnobacterium_maltaromaticum_S41_bc36__testmultiplegenomes.RAST.CDS.2272, Carnobacterium_maltaromaticum_S41_bc36__testmultiplegenomes.RAST.CDS.2273, Carnobacterium_maltaromaticum_S41_bc36__testmultiplegenomes.RAST.CDS.2274, Carnobacterium_maltaromaticum_S41_bc36__testmultiplegenomes.RAST.CDS.1799, Carnobacterium_maltaromaticum_S41_bc36__testmultiplegenomes.RAST.CDS.587